AGORA2 Blautia wexlerae AGR2146: genome-scale metabolic model of Blautia wexlerae AGR2146 (version 2.01)
AGORA2 reconstructs the metabolism of human-associated microbes: drafts from KBase/ModelSEED refined with the DEMETER pipeline (Heinken et al. 2023, PMID 36658342).

The model has 1088 reactions, 1015 metabolites and 727 genes. Metabolites by compartment: cytosol 903, extracellular space 112.

Subsystems (reactions, genes):
- Glycerophospholipid metabolism: 160, 19
- Exchange/demand reaction: 121, 114
- Transport, extracellular: 120, 116
- Fatty acid synthesis: 95, 9
- Cell wall biosynthesis: 46, 22
- Nucleotide interconversion: 44, 36
- Vitamin B12 metabolism: 25, 16
- Glycolysis/gluconeogenesis: 24, 29
- Pyruvate metabolism: 21, 23
- Folate metabolism: 21, 15
- Valine, leucine, and isoleucine metabolism: 20, 14
- Peptide metabolism: 18, 4
- Starch and sucrose metabolism: 18, 18
- Arginine and proline metabolism: 17, 26
- NAD metabolism: 16, 13
- Pentose phosphate pathway: 16, 18
- Terpenoid backbone biosynthesis: 14, 9
- Aminosugar metabolism: 13, 12
- Ubiquinone and other terpenoid-quinone biosynthesis: 13, 1
- Glycine, serine, alanine, and threonine metabolism: 13, 14
- Pyrimidine catabolism: 13, 9
- Methionine and cysteine metabolism: 12, 12
- Pyrimidine synthesis: 12, 17
- Purine synthesis: 11, 10
- Histidine metabolism: 11, 11
- Purine catabolism: 10, 12
- Phenylalanine metabolism: 10, 13
- Citric acid cycle: 10, 6
- Thiamine metabolism: 9, 11
- Fructose and mannose metabolism: 9, 9
- Pentose and glucuronate interconversions: 8, 6
- Urea cycle: 8, 8
- CoA synthesis: 8, 6
- Alanine and aspartate metabolism: 8, 8
- Tryptophan metabolism: 8, 8
- Vitamin B2 metabolism: 8, 11
- Vitamin B6 metabolism: 7, 4
- Lysine metabolism: 6, 7
- Glutamate metabolism: 6, 11
- Plant polysaccharide degradation: 6, 9
- Wood-Ljungdahl Pathway: 6, 0
- Reactions with no subsystem: 5, 12
- Heme synthesis: 5, 5
- Propanoate metabolism: 4, 5
- Nucleotide salvage pathway: 4, 3
- Cholesterol metabolism: 4, 3
- Glyoxylate and dicarboxylate metabolism: 4, 6
- Galactose metabolism: 4, 7
- Unassigned: 4, 4
- Beta-alanine metabolism: 3, 1
- Sulfur metabolism: 3, 7
- Inositol phosphate metabolism: 3, 1
- Tyrosine metabolism: 3, 4
- Fatty acid oxidation: 2, 2
- Glutathione metabolism: 2, 4
- Nucleotide sugar metabolism: 2, 6
- Lipopolysaccharide biosynthesis: 2, 4
- tRNA Charging: 2, 2
- Carbon fixation pathways in prokaryotes: 1, 1
- Butanoate metabolism: 1, 1
- Biotin metabolism: 1, 6
- Benzoate degradation: 1, 1
- Methane metabolism: 1, 3
- Tetrahydrobiopterin metabolism: 1, 1
- Miscellaneous: 1, 0
- Squalene and cholesterol synthesis: 1, 1
- Oxidative phosphorylation: 1, 1
- Selenoamino acid metabolism: 1, 1
- ROS detoxification: 1, 6